# Cardiolipin Biosynthesis CL(11:0/14:0/17:0/i-21:0) (SMP0258422)

Organism: Mus musculus
Category: Metabolite Pathway / Metabolic

## Description
Cardiolipin (CL) is an important component of the inner mitochondrial membrane where it constitutes about 20% of the total lipid composition. It is essential for the optimal function of numerous enzymes that are involved in mitochondrial energy metabolism (Wikipedia). Cardiolipin biosynthesis occurs mainly in the mitochondria, but there also exists an alternative synthesis route for CDP-diacylglycerol that takes place in the endoplasmic reticulum. This second route may supplement this pathway. All membrane-localized enzymes are coloured dark green in the image. First, dihydroxyacetone phosphate (or glycerone phosphate) from glycolysis is used by the cytosolic enzyme glycerol-3-phosphate dehydrogenase [NAD(+)] to synthesize sn-glycerol 3-phosphate. Second, the mitochondrial outer membrane enzyme glycerol-3-phosphate acyltransferase esterifies an acyl-group to the sn-1 position of sn-glycerol 3-phosphate to form 1-acyl-sn-glycerol 3-phosphate (lysophosphatidic acid or LPA). Third, the enzyme 1-acyl-sn-glycerol-3-phosphate acyltransferase converts LPA into phosphatidic acid (PA or 1,2-diacyl-sn-glycerol 3-phosphate) by esterifying an acyl-group to the sn-2 position of the glycerol backbone. PA is then transferred to the inner mitochondrial membrane to continue cardiolipin synthesis. Fourth, magnesium-dependent phosphatidate cytidylyltransferase catalyzes the conversion of PA into CDP-diacylglycerol. Fifth, CDP-diacylglycerol--glycerol-3-phosphate 3-phosphatidyltransferase synthesizes phosphatidylglycerophosphate (PGP). Sixth, phosphatidylglycerophosphatase and protein-tyrosine phosphatase dephosphorylates PGP to form phosphatidylglycerol (PG). Last, cardiolipin synthase catalyzes the synthesis of cardiolipin by transferring a phosphatidyl group from a second CDP-diacylglycerol to PG. It requires a divalent metal cation cofactor.

## References
PMID 3027100, PMID 3755721, PMID 3015943, PMID 1721057, PMID 16682971, PMID 16141072